One subsystem of 451.12 (emmamglass/PATHGENN), a genome-scale metabolic model of Legionella micdadei: 13 reactions and 23 genes.
The model file names no subsystems; reactions are grouped by the subsystem or pathway that their identifiers have in BiGG, VMH, KEGG or MetaCyc, so a group may be only a fragment of its pathway.
The model names genes by KEGG entries, such as tmc:LMI_1891. These are probably homologs, not this organism's own genes.

- Cadaverine + S-Adenosylmethioninamine <=> Aminopropylcadaverine + H+ + 5-Methylthioadenosine in the cytosol. S-adenosylmethioninamine:cadaverine 3-aminopropyltransferase (EC 2.5.1.16), encoded by tmc:LMI_1891 or ppeo:ABE82_11740.
- R-S-Glutathione + H2O <=> R-S-Cysteinylglycine + L-Glutamate in the cytosol. (5-Glutamyl)-peptide:amino-acid 5-glutamyltransferase (EC 2.3.2.2), encoded by tmc:LMI_0302.
- ATP + L-Glutamate + L-Cysteine => gamma-Glutamylcysteine + ADP + Phosphate + H+ in the cytosol. Gamma-Glutamylcysteine Synthetase (EC 6.3.2.2), encoded by cbv:U729_2478 or fll:EI427_24770 or slac:SKTS_23490 or tmc:LMI_2573 or sng:SNE_A10500 or tmc:LMI_1822 or tmc:LMI_1311.
- ATP + Glycine + gamma-Glutamylcysteine => ADP + Phosphate + GSH + H+ in the cytosol. Glutathione Synthase (EC 6.3.2.3), encoded by tmc:LMI_2572.
- Oxidized glutathione + NADPH + H+ <=> NADP + 2 GSH in the cytosol. Glutathione Reductase (Nadph) (EC 1.6.4.2, 1.8.1.7), encoded by mzh:Mzhil_1631 or tmc:LMI_0604.
- Protein dithiol + Oxidized glutathione <=> Protein disulfide + 2 GSH in the cytosol. glutathione:protein-disulfide oxidoreductase (EC 1.8.4.2), encoded by hmc:HYPMC_4105.
- L-Amino acid + GSH <=> (5-L-Glutamyl)-L-amino acid + Cys-Gly in the cytosol. Glutathione:L-Amino-Acid 5-Glutamyltransferase (EC 2.3.2.2), encoded by tmc:LMI_0302.
- Cys-Gly + H2O <=> Glycine + L-Cysteine in the cytosol. L-cysteinylglycine dipeptidase (EC 3.4.11.1, 3.4.11.2, 3.4.11.23), encoded by tmc:LMI_0982 or nur:ATY38_14835 or tmc:LMI_0216 or tmc:LMI_0980.
- R-S-Cysteinylglycine + H2O <=> Glycine + R-S-Alanine in the cytosol. Cytosol Aminopeptidase (EC 3.4.11.1, 3.4.11.2, 3.4.11.23), encoded by tmc:LMI_0982 or nur:ATY38_14835 or tmc:LMI_0216 or tmc:LMI_0980.
- H2O + GSH <=> L-Glutamate + Cys-Gly in the cytosol. Glutathione Gamma-Glutamylaminopeptidase (EC 2.3.2.2, 3.4.19.13), encoded by tmc:LMI_0302.
- 5-Oxoproline + 2 H2O + ATP <=> ADP + Phosphate + L-Glutamate + H+ in the cytosol. 5-OXOPROLINASE-(ATP-HYDROLYSING)-RXN (EC 3.5.2.9), encoded by tmc:LMI_1564.
- H2O2 + 2 GSH => 2 H2O + Oxidized glutathione in the cytosol. GLUTATHIONE PEROXIDASE 6 (EC 1.11.1.9), encoded by tmc:LMI_2777 or lku:APS55_06785.
- NADP + Isocitrate => NADPH + CO2 + 2-Oxoglutarate in the cytosol. Isocitrate Dehydrogenase (Nadp+) (EC 1.1.1.42), encoded by btr:BT_2082 or tmc:LMI_2069.

Genes: tmc:LMI_0982, nur:ATY38_14835, tmc:LMI_0216, tmc:LMI_0980, cbv:U729_2478, fll:EI427_24770, slac:SKTS_23490, tmc:LMI_2573, sng:SNE_A10500, tmc:LMI_1822, tmc:LMI_1311, tmc:LMI_1891, ppeo:ABE82_11740, mzh:Mzhil_1631, tmc:LMI_0604, hmc:HYPMC_4105, tmc:LMI_2572, tmc:LMI_0302, btr:BT_2082, tmc:LMI_2069, tmc:LMI_1564, tmc:LMI_2777, lku:APS55_06785

Subsystem: Glutathione metabolism